EMBL GEMs Lactobacillus parabrevis ATCC 53295 RODS DW: Methylglyoxal Metabolism
Organism: Lactobacillus parabrevis ATCC 53295 RODS DW
4 reactions and 6 genes.
The model file names no subsystems; reactions are grouped by the subsystem or pathway that their identifiers have in BiGG, VMH, KEGG or MetaCyc, so a group may be only a fragment of its pathway.

1. Methylglyoxal synthase, EC 4.2.3.3
   Dihydroxyacetone phosphate → Methylglyoxal + Phosphate  (cytosol)
   Genes: WP_020089547.1 (can also be spontaneous)

2. Aldose reductase (methylglyoxal), EC 1.1.1.-
   H+ + Methylglyoxal + Nicotinamide adenine dinucleotide phosphate - reduced → Acetol + Nicotinamide adenine dinucleotide phosphate  (cytosol)
   Genes: WP_020088301.1 or WP_020089416.1 or ACEPSU_RS11485 or WP_020090378.1

3. D-Lactaldehyde:NAD+ 1-oxidoreductase, EC 1.1.1.79
   H+ + Methylglyoxal + Nicotinamide adenine dinucleotide - reduced → D-Lactaldehyde + Nicotinamide adenine dinucleotide  (cytosol)
   Genes: WP_020090292.1

4. L-Lactaldehyde:NADP+ 1-oxidoreductase, EC 1.2.1.49
   H+ + Methylglyoxal + Nicotinamide adenine dinucleotide phosphate - reduced → L-Lactaldehyde + Nicotinamide adenine dinucleotide phosphate  (cytosol)